218140.0 (lanl/friendlyNets): Methane metabolism
Organism: Bifidobacterium psychraerophilum
3 reactions and 2 genes.
The model file names no subsystems; reactions are grouped by the subsystem or pathway that their identifiers have in BiGG, VMH, KEGG or MetaCyc, so a group may be only a fragment of its pathway.

- D-fructose-1,6-bisphosphate + H2O -> D-fructose-6-phosphate + Phosphate in the cytosol. D-Fructose-1,6-bisphosphate 1-phosphohydrolase (EC 3.1.3.11), encoded by KFI83393.1.
- D-fructose-1,6-bisphosphate <-> Glycerone-phosphate + Glyceraldehyde3-phosphate in the cytosol. D-fructose-1,6-bisphosphate D-glyceraldehyde-3-phosphate-lyase (glycerone-phosphate-forming) (EC 4.1.2.13), encoded by KFI82902.1.
- Formaldehyde + GSH <-> S-(Hydroxymethyl)glutathione in the cytosol. S-(hydroxymethyl)glutathione synthase (EC 4.4.1.22), no gene assigned.